pyrimidine deoxyribonucleosides salvage in Diaphorobacter nitroreducens
Subsystem of Diaphorobacter-nitroreducens (paromita98/RECONSTRUCTION-OF-GENOME-SCALE-METABOLIC-MODEL), a genome-scale metabolic model of Diaphorobacter nitroreducens. It holds 3 reactions and 1 gene.

reaction | equation | compartment | EC | gene rule | PMID
ATP:adenosine 5'-phosphotransferase | ATP + Adenosine -> H+ + ADP + AMP | cytosol | 2.7.1.20 | - | -
5,10-Methylenetetrahydrofolate:dUMP C-methyltransferase | 5-10-Methylenetetrahydrofolate + dUMP -> Dihydrofolate + dTMP | cytosol | 2.1.1.45 | NZ_CP016278_1_1786388_1787218 | -
TMDSf | 5-10-Methylenetetrahydrofolate + dUMP + FMNH2 <-> H+ + FMN + Tetrahydrofolate + dTMP | cytosol | 2.1.1.45 | NZ_CP016278_1_1786388_1787218 | -